DNA replication - Burkholderia sp. JP2-270
KEGG pathway burk03030
Organism: Burkholderia sp. JP2-270 (Prokaryotes > Bacteria > Betaproteobacteria > Burkholderia)
Derived from the reference map by orthology, which does not show that the pathway is active here.
Class: Genetic Information Processing > Replication and repair

## Genes
  DM992_10595: 3'-5' exonuclease [K02342; EC 2.7.7.7]
  DM992_15175: DNA polymerase III subunit epsilon [K02342; EC 2.7.7.7]
  DM992_16610: DNA polymerase III subunit epsilon [K02342; EC 2.7.7.7]
  DM992_08485: DNA polymerase III subunit alpha [K02337; EC 2.7.7.7]
  DM992_11500: DNA polymerase III subunit gamma/tau [K02343; EC 2.7.7.7]
  DM992_11165: DNA polymerase III subunit delta' [K02341; EC 2.7.7.7]
  DM992_00735: DNA polymerase III subunit delta [K02340; EC 2.7.7.7]
  DM992_07780: DNA polymerase III subunit chi [K02339; EC 2.7.7.7]
  DM992_03935: DNA polymerase III subunit beta [K02338; EC 2.7.7.7]
  DM992_11275: replicative DNA helicase [K02314; EC 5.6.2.3]
  dnaB (DM992_21210): replicative DNA helicase [K02314; EC 5.6.2.3]
  DM992_30225: DNA primase [K02316; EC 2.7.7.101]
  DM992_06005: single-stranded DNA-binding protein [K03111]
  DM992_15170: ribonuclease HI [K03469; EC 3.1.26.4]
  DM992_10340: ribonuclease HII [K03470; EC 3.1.26.4]
  DM992_30160: DNA polymerase I [K02335; EC 2.7.7.7]
  ligA (DM992_10240): DNA ligase [K01972; EC 6.5.1.2]
